One subsystem of EMBL GEMs Lactobacillus salivarius UCC118, a genome-scale metabolic model of Lactobacillus salivarius UCC118: 6 reactions and 3 genes.
The model file names no subsystems; reactions are grouped by the subsystem or pathway that their identifiers have in BiGG, VMH, KEGG or MetaCyc, so a group may be only a fragment of its pathway.

reaction | equation | compartment | EC | gene rule | PMID
Mevalonate kinase  atp | ATP + R Mevalonate => ADP + H+ + R 5 Phosphomevalonate | cytosol | 2.7.1.36 | YP_535578.1 | -
Phosphomevalonate kinase | ATP + R 5 Phosphomevalonate => ADP + R 5 Diphosphomevalonate | cytosol | 2.7.4.2 | YP_535576.1 | -
Diphosphomevalonate decarboxylase | ATP + R 5 Diphosphomevalonate => ADP + CO2 + Isopentenyl diphosphate + Phosphate | cytosol | 4.1.1.33 | YP_535577.1 | -
Mevalonate kinase  ctp | CTP + R Mevalonate => CDP + H+ + R 5 Phosphomevalonate | cytosol | 2.7.1.36 | YP_535578.1 | -
Mevalonate kinase  gtp | GTP + R Mevalonate => GDP + H+ + R 5 Phosphomevalonate | cytosol | 2.7.1.36 | YP_535578.1 | -
Mevalonate kinase  utp | UTP + R Mevalonate => H+ + UDP + R 5 Phosphomevalonate | cytosol | 2.7.1.36 | YP_535578.1 | -

Subsystem: Sterol Biosynthesis